# Fatty acid biosynthesis - Chryseobacterium sp. PCH239
KEGG pathway chrh00061
Organism: Chryseobacterium sp. PCH239 (Prokaryotes > Bacteria > Bacteroidota > Chryseobacterium)
Projected from a reference pathway through KEGG orthologs, so not all of it need apply to this organism.
Class: Metabolism > Lipid metabolism

## Fatty acid biosynthesis, elongation (module M00083, complete in this genome)
Step 1: Acetyl-[acyl-carrier protein] + Malonyl-[acyl-carrier protein] => Acetoacetyl-[acp]. Acetyl-[acyl-carrier protein] + Malonyl-[acyl-carrier protein] <=> Acetoacetyl-[acp] + CO2 + Acyl-carrier protein (R04355, EC 2.3.1.179, 2.3.1.41). Catalysed by 3-oxoacyl-[acyl-carrier-protein] synthase I: KBP46_16820; 3-oxoacyl-[acyl-carrier-protein] synthase II: fabF (KBP46_13810), KBP46_16895, fabF (KBP46_17875).
Step 2: Acetoacetyl-[acp] <=> (3R)-3-Hydroxybutanoyl-[acyl-carrier protein]. (3R)-3-Hydroxybutanoyl-[acyl-carrier protein] + NADP+ <=> Acetoacetyl-[acp] + NADPH + H+ (R04533, EC 1.1.1.100). Catalysed by 3-oxoacyl-[acyl-carrier protein] reductase: KBP46_05920, fabG (KBP46_15050), fabG (KBP46_16815), KBP46_23255, KBP46_23260.
Step 3: (3R)-3-Hydroxybutanoyl-[acyl-carrier protein] <=> But-2-enoyl-[acyl-carrier protein]. (3R)-3-Hydroxybutanoyl-[acyl-carrier protein] <=> But-2-enoyl-[acyl-carrier protein] + H2O (R04428, EC 4.2.1.59). Catalysed by 3-hydroxyacyl-[acyl-carrier-protein] dehydratase: KBP46_16865; UDP-3-O-[3-hydroxymyristoyl] N-acetylglucosamine deacetylase / 3-hydroxyacyl-[acyl-carrier-protein] dehydratase: KBP46_20160.
Step 4: But-2-enoyl-[acyl-carrier protein] <=> Butyryl-[acp]. Butyryl-[acp] + NAD+ <=> But-2-enoyl-[acyl-carrier protein] + NADH + H+ (R04429, EC 1.3.1.9). Catalysed by enoyl-[acyl-carrier protein] reductase I: KBP46_05130; enoyl-[acyl-carrier protein] reductase II: KBP46_08355. Alternatively: Butyryl-[acp] + NADP+ <=> But-2-enoyl-[acyl-carrier protein] + NADPH + H+ (R04430, EC 1.3.1.10). Catalysed by enoyl-[acyl-carrier protein] reductase I: KBP46_05130.
Step 5: Butyryl-[acp] + Malonyl-[acyl-carrier protein] => 3-Oxohexanoyl-[acp]. Butyryl-[acp] + Malonyl-[acyl-carrier protein] <=> 3-Oxohexanoyl-[acp] + CO2 + Acyl-carrier protein (R04952, EC 2.3.1.179, 2.3.1.41). Catalysed by 3-oxoacyl-[acyl-carrier-protein] synthase I: KBP46_16820; 3-oxoacyl-[acyl-carrier-protein] synthase II: fabF, KBP46_16895.
Step 6: 3-Oxohexanoyl-[acp] <=> (3R)-3-Hydroxyhexanoyl-[acyl-carrier protein]. (3R)-3-Hydroxyhexanoyl-[acyl-carrier protein] + NADP+ <=> 3-Oxohexanoyl-[acp] + NADPH + H+ (R04953, EC 1.1.1.100). Catalysed by 3-oxoacyl-[acyl-carrier protein] reductase: KBP46_05920, fabG, KBP46_23255, KBP46_23260.
Step 7: (3R)-3-Hydroxyhexanoyl-[acyl-carrier protein] <=> trans-Hex-2-enoyl-[acp]. (3R)-3-Hydroxyhexanoyl-[acyl-carrier protein] <=> trans-Hex-2-enoyl-[acp] + H2O (R04954, EC 4.2.1.59). Catalysed by 3-hydroxyacyl-[acyl-carrier-protein] dehydratase: KBP46_16865; UDP-3-O-[3-hydroxymyristoyl] N-acetylglucosamine deacetylase / 3-hydroxyacyl-[acyl-carrier-protein] dehydratase: KBP46_20160.
Step 8: trans-Hex-2-enoyl-[acp] <=> Hexanoyl-[acp]. Hexanoyl-[acp] + NAD+ <=> trans-Hex-2-enoyl-[acp] + NADH + H+ (R04955, EC 1.3.1.9). Catalysed by enoyl-[acyl-carrier protein] reductase I: KBP46_05130; enoyl-[acyl-carrier protein] reductase II: KBP46_08355. Alternatively: Hexanoyl-[acp] + NADP+ <=> trans-Hex-2-enoyl-[acp] + NADPH + H+ (R04956, EC 1.3.1.10). Catalysed by enoyl-[acyl-carrier protein] reductase I: KBP46_05130.
Step 9: Hexanoyl-[acp] + Malonyl-[acyl-carrier protein] => 3-Oxooctanoyl-[acp]. Hexanoyl-[acp] + Malonyl-[acyl-carrier protein] <=> 3-Oxooctanoyl-[acp] + CO2 + Acyl-carrier protein (R04957, EC 2.3.1.179, 2.3.1.41). Catalysed by 3-oxoacyl-[acyl-carrier-protein] synthase I: KBP46_16820; 3-oxoacyl-[acyl-carrier-protein] synthase II: fabF, KBP46_16895.
Step 10: 3-Oxooctanoyl-[acp] <=> (3R)-3-Hydroxyoctanoyl-[acyl-carrier protein]. (3R)-3-Hydroxyoctanoyl-[acyl-carrier protein] + NADP+ <=> 3-Oxooctanoyl-[acp] + NADPH + H+ (R04536, EC 1.1.1.100). Catalysed by 3-oxoacyl-[acyl-carrier protein] reductase: KBP46_05920, fabG, KBP46_23255, KBP46_23260.
Step 11: (3R)-3-Hydroxyoctanoyl-[acyl-carrier protein] <=> trans-Oct-2-enoyl-[acp]. (3R)-3-Hydroxyoctanoyl-[acyl-carrier protein] <=> trans-Oct-2-enoyl-[acp] + H2O (R04537, EC 4.2.1.59). Catalysed by 3-hydroxyacyl-[acyl-carrier-protein] dehydratase: KBP46_16865; UDP-3-O-[3-hydroxymyristoyl] N-acetylglucosamine deacetylase / 3-hydroxyacyl-[acyl-carrier-protein] dehydratase: KBP46_20160.
Step 12: trans-Oct-2-enoyl-[acp] <=> Octanoyl-[acp]. Octanoyl-[acp] + NAD+ <=> trans-Oct-2-enoyl-[acp] + NADH + H+ (R04958, EC 1.3.1.9). Catalysed by enoyl-[acyl-carrier protein] reductase I: KBP46_05130; enoyl-[acyl-carrier protein] reductase II: KBP46_08355. Alternatively: Octanoyl-[acp] + NADP+ <=> trans-Oct-2-enoyl-[acp] + NADPH + H+ (R04959, EC 1.3.1.10). Catalysed by enoyl-[acyl-carrier protein] reductase I: KBP46_05130.
Step 13: Octanoyl-[acp] + Malonyl-[acyl-carrier protein] => 3-Oxodecanoyl-[acp]. Octanoyl-[acp] + Malonyl-[acyl-carrier protein] <=> 3-Oxodecanoyl-[acp] + CO2 + Acyl-carrier protein (R04960, EC 2.3.1.179, 2.3.1.41). Catalysed by 3-oxoacyl-[acyl-carrier-protein] synthase I: KBP46_16820; 3-oxoacyl-[acyl-carrier-protein] synthase II: fabF, KBP46_16895.
Step 14: 3-Oxodecanoyl-[acp] <=> (3R)-3-Hydroxydecanoyl-[acyl-carrier protein]. (3R)-3-Hydroxydecanoyl-[acyl-carrier protein] + NADP+ <=> 3-Oxodecanoyl-[acp] + NADPH (R04534, EC 1.1.1.100). Catalysed by 3-oxoacyl-[acyl-carrier protein] reductase: KBP46_05920, fabG, KBP46_23255, KBP46_23260.
Step 15: (3R)-3-Hydroxydecanoyl-[acyl-carrier protein] <=> trans-Dec-2-enoyl-[acp]. (3R)-3-Hydroxydecanoyl-[acyl-carrier protein] <=> trans-Dec-2-enoyl-[acp] + H2O (R04535, EC 4.2.1.59). Catalysed by 3-hydroxyacyl-[acyl-carrier-protein] dehydratase: KBP46_16865; UDP-3-O-[3-hydroxymyristoyl] N-acetylglucosamine deacetylase / 3-hydroxyacyl-[acyl-carrier-protein] dehydratase: KBP46_20160.
Step 16: trans-Dec-2-enoyl-[acp] <=> Decanoyl-[acp]. Decanoyl-[acp] + NAD+ <=> trans-Dec-2-enoyl-[acp] + NADH + H+ (R04961, EC 1.3.1.9). Catalysed by enoyl-[acyl-carrier protein] reductase I: KBP46_05130; enoyl-[acyl-carrier protein] reductase II: KBP46_08355. Alternatively: Decanoyl-[acp] + NADP+ <=> trans-Dec-2-enoyl-[acp] + NADPH + H+ (R04962, EC 1.3.1.10). Catalysed by enoyl-[acyl-carrier protein] reductase I: KBP46_05130.
Step 17: Decanoyl-[acp] + Malonyl-[acyl-carrier protein] => 3-Oxododecanoyl-[acp]. Decanoyl-[acp] + Malonyl-[acyl-carrier protein] <=> 3-Oxododecanoyl-[acp] + CO2 + Acyl-carrier protein (R04963, EC 2.3.1.179, 2.3.1.41). Catalysed by 3-oxoacyl-[acyl-carrier-protein] synthase I: KBP46_16820; 3-oxoacyl-[acyl-carrier-protein] synthase II: fabF, KBP46_16895.
Step 18: 3-Oxododecanoyl-[acp] <=> (3R)-3-Hydroxydodecanoyl-[acyl-carrier protein]. (3R)-3-Hydroxydodecanoyl-[acyl-carrier protein] + NADP+ <=> 3-Oxododecanoyl-[acp] + NADPH + H+ (R04964, EC 1.1.1.100). Catalysed by 3-oxoacyl-[acyl-carrier protein] reductase: KBP46_05920, fabG, KBP46_23255, KBP46_23260.
Step 19: (3R)-3-Hydroxydodecanoyl-[acyl-carrier protein] <=> trans-Dodec-2-enoyl-[acp]. (3R)-3-Hydroxydodecanoyl-[acyl-carrier protein] <=> trans-Dodec-2-enoyl-[acp] + H2O (R04965, EC 4.2.1.59). Catalysed by 3-hydroxyacyl-[acyl-carrier-protein] dehydratase: KBP46_16865; UDP-3-O-[3-hydroxymyristoyl] N-acetylglucosamine deacetylase / 3-hydroxyacyl-[acyl-carrier-protein] dehydratase: KBP46_20160.
Step 20: trans-Dodec-2-enoyl-[acp] <=> Dodecanoyl-[acyl-carrier protein]. Dodecanoyl-[acyl-carrier protein] + NAD+ <=> trans-Dodec-2-enoyl-[acp] + NADH + H+ (R04724, EC 1.3.1.9). Catalysed by enoyl-[acyl-carrier protein] reductase I: KBP46_05130; enoyl-[acyl-carrier protein] reductase II: KBP46_08355. Alternatively: Dodecanoyl-[acyl-carrier protein] + NADP+ <=> trans-Dodec-2-enoyl-[acp] + NADPH + H+ (R04725, EC 1.3.1.10). Catalysed by enoyl-[acyl-carrier protein] reductase I: KBP46_05130.
Step 21: Dodecanoyl-[acyl-carrier protein] + Malonyl-[acyl-carrier protein] => 3-Oxotetradecanoyl-[acp]. Dodecanoyl-[acyl-carrier protein] + Malonyl-[acyl-carrier protein] <=> 3-Oxotetradecanoyl-[acp] + CO2 + Acyl-carrier protein (R04726, EC 2.3.1.179, 2.3.1.41). Catalysed by 3-oxoacyl-[acyl-carrier-protein] synthase I: KBP46_16820; 3-oxoacyl-[acyl-carrier-protein] synthase II: fabF, KBP46_16895.
Step 22: 3-Oxotetradecanoyl-[acp] <=> (3R)-3-Hydroxytetradecanoyl-[acyl-carrier protein]. (3R)-3-Hydroxytetradecanoyl-[acyl-carrier protein] + NADP+ <=> 3-Oxotetradecanoyl-[acp] + NADPH + H+ (R04566, EC 1.1.1.100). Catalysed by 3-oxoacyl-[acyl-carrier protein] reductase: KBP46_05920, fabG, KBP46_23255, KBP46_23260.
Step 23: (3R)-3-Hydroxytetradecanoyl-[acyl-carrier protein] <=> trans-Tetradec-2-enoyl-[acp]. (3R)-3-Hydroxytetradecanoyl-[acyl-carrier protein] <=> trans-Tetradec-2-enoyl-[acp] + H2O (R04568, EC 4.2.1.59). Catalysed by 3-hydroxyacyl-[acyl-carrier-protein] dehydratase: KBP46_16865; UDP-3-O-[3-hydroxymyristoyl] N-acetylglucosamine deacetylase / 3-hydroxyacyl-[acyl-carrier-protein] dehydratase: KBP46_20160.
Step 24: trans-Tetradec-2-enoyl-[acp] <=> Tetradecanoyl-[acp]. Tetradecanoyl-[acp] + NAD+ <=> trans-Tetradec-2-enoyl-[acp] + NADH + H+ (R04966, EC 1.3.1.9). Catalysed by enoyl-[acyl-carrier protein] reductase I: KBP46_05130; enoyl-[acyl-carrier protein] reductase II: KBP46_08355. Alternatively: Tetradecanoyl-[acp] + NADP+ <=> trans-Tetradec-2-enoyl-[acp] + NADPH + H+ (R04967, EC 1.3.1.10). Catalysed by enoyl-[acyl-carrier protein] reductase I: KBP46_05130.
Step 25: Tetradecanoyl-[acp] + Malonyl-[acyl-carrier protein] => 3-Oxohexadecanoyl-[acp]. Tetradecanoyl-[acp] + Malonyl-[acyl-carrier protein] <=> 3-Oxohexadecanoyl-[acp] + CO2 + Acyl-carrier protein (R04968, EC 2.3.1.179, 2.3.1.41). Catalysed by 3-oxoacyl-[acyl-carrier-protein] synthase I: KBP46_16820; 3-oxoacyl-[acyl-carrier-protein] synthase II: fabF, KBP46_16895.
Step 26: 3-Oxohexadecanoyl-[acp] <=> (3R)-3-Hydroxypalmitoyl-[acyl-carrier protein]. (3R)-3-Hydroxypalmitoyl-[acyl-carrier protein] + NADP+ <=> 3-Oxohexadecanoyl-[acp] + NADPH + H+ (R04543, EC 1.1.1.100). Catalysed by 3-oxoacyl-[acyl-carrier protein] reductase: KBP46_05920, fabG, KBP46_23255, KBP46_23260.
Step 27: (3R)-3-Hydroxypalmitoyl-[acyl-carrier protein] <=> trans-Hexadec-2-enoyl-[acp]. (3R)-3-Hydroxypalmitoyl-[acyl-carrier protein] <=> trans-Hexadec-2-enoyl-[acp] + H2O (R04544, EC 4.2.1.59). Catalysed by 3-hydroxyacyl-[acyl-carrier-protein] dehydratase: KBP46_16865; UDP-3-O-[3-hydroxymyristoyl] N-acetylglucosamine deacetylase / 3-hydroxyacyl-[acyl-carrier-protein] dehydratase: KBP46_20160.
Step 28: trans-Hexadec-2-enoyl-[acp] <=> Hexadecanoyl-[acp]. Hexadecanoyl-[acp] + NAD+ <=> trans-Hexadec-2-enoyl-[acp] + NADH + H+ (R04969, EC 1.3.1.9). Catalysed by enoyl-[acyl-carrier protein] reductase I: KBP46_05130; enoyl-[acyl-carrier protein] reductase II: KBP46_08355. Alternatively: Hexadecanoyl-[acp] + NADP+ <=> trans-Hexadec-2-enoyl-[acp] + NADPH + H+ (R04970, EC 1.3.1.10). Catalysed by enoyl-[acyl-carrier protein] reductase I: KBP46_05130.

## Fatty acid biosynthesis, initiation (module M00082, complete in this genome)
Step 1: Acetyl-CoA <=> Malonyl-CoA. ATP + Acetyl-CoA + HCO3- <=> ADP + Orthophosphate + Malonyl-CoA (R00742, EC 6.4.1.2). Catalysed by acetyl-CoA carboxylase, biotin carboxylase subunit: accC (KBP46_17460); acetyl-CoA carboxylase carboxyl transferase subunit alpha: KBP46_17370; acetyl-CoA carboxylase carboxyl transferase subunit beta: accD (KBP46_14790); acetyl-CoA carboxylase biotin carboxyl carrier protein: accB (KBP46_17465).
Step 2: Malonyl-CoA => Malonyl-[acyl-carrier protein]. Malonyl-CoA + Acyl-carrier protein <=> CoA + Malonyl-[acyl-carrier protein] (R01626, EC 2.3.1.39). Catalysed by [acyl-carrier-protein] S-malonyltransferase: fabD (KBP46_13105).
Step 3: From the substrate of step 1: Acetyl-CoA => Acetyl-[acyl-carrier protein]. Reaction R01624. No gene is listed for this step.
Step 4: Acetyl-[acyl-carrier protein] + Malonyl-[acyl-carrier protein] => Acetoacetyl-[acp]. Reaction R04355 (KBP46_16820, fabF, KBP46_16895), as in step 1 of module M00083.
- Alternative to steps 3-4: Acetyl-CoA + Malonyl-[acyl-carrier protein] => Acetoacetyl-[acp]. Acetyl-CoA + Malonyl-[acyl-carrier protein] <=> Acetoacetyl-[acp] + CoA + CO2 (R10707, EC 2.3.1.180). Catalysed by 3-oxoacyl-[acyl-carrier-protein] synthase III: KBP46_04495, KBP46_06970, KBP46_13285, KBP46_16955, KBP46_21740.

## Further reactions
- Hexadecanoic acid => Palmitoyl-CoA. ATP + Hexadecanoic acid + CoA <=> AMP + Palmitoyl-CoA + Diphosphate (R01280, EC 6.2.1.3). Catalysed by long-chain-fatty-acid---CoA ligase: KBP46_07615, KBP46_21415.
- Acyl-[acyl-carrier protein] + Malonyl-[acyl-carrier protein] => 3-Oxoacyl-[acyl-carrier protein]. Acyl-[acyl-carrier protein] + Malonyl-[acyl-carrier protein] <=> 3-Oxoacyl-[acyl-carrier protein] + CO2 + Acyl-carrier protein (R02768, EC 2.3.1.179, 2.3.1.41). Catalysed by 3-oxoacyl-[acyl-carrier-protein] synthase I: KBP46_16820; 3-oxoacyl-[acyl-carrier-protein] synthase II: fabF, KBP46_16895.
- 3-Oxoacyl-[acyl-carrier protein] <=> (3R)-3-Hydroxyacyl-[acyl-carrier protein]. (3R)-3-Hydroxyacyl-[acyl-carrier protein] + NADP+ <=> 3-Oxoacyl-[acyl-carrier protein] + NADPH + H+ (R02767, EC 1.1.1.100). Catalysed by 3-oxoacyl-[acyl-carrier protein] reductase: KBP46_05920, fabG, KBP46_23255, KBP46_23260.
- (3R)-3-Hydroxyacyl-[acyl-carrier protein] <=> trans-2,3-Dehydroacyl-[acyl-carrier protein]. (3R)-3-Hydroxyacyl-[acyl-carrier protein] <=> trans-2,3-Dehydroacyl-[acyl-carrier protein] + H2O (R10208, EC 4.2.1.59). Catalysed by 3-hydroxyacyl-[acyl-carrier-protein] dehydratase: KBP46_16865; UDP-3-O-[3-hydroxymyristoyl] N-acetylglucosamine deacetylase / 3-hydroxyacyl-[acyl-carrier-protein] dehydratase: KBP46_20160.
- trans-2,3-Dehydroacyl-[acyl-carrier protein] <=> Acyl-[acyl-carrier protein]. Acyl-[acyl-carrier protein] + NAD+ <=> trans-2,3-Dehydroacyl-[acyl-carrier protein] + NADH + H+ (R01403, EC 1.3.1.9). Catalysed by enoyl-[acyl-carrier protein] reductase I: KBP46_05130; enoyl-[acyl-carrier protein] reductase II: KBP46_08355.
- trans-2,3-Dehydroacyl-[acyl-carrier protein] <=> Acyl-[acyl-carrier protein]. Acyl-[acyl-carrier protein] + NADP+ <=> trans-2,3-Dehydroacyl-[acyl-carrier protein] + NADPH + H+ (R01404, EC 1.3.1.10). Catalysed by enoyl-[acyl-carrier protein] reductase I: KBP46_05130.
- Hexadecanoyl-[acp] + Malonyl-[acyl-carrier protein] => 3-Oxostearoyl-[acp]. Hexadecanoyl-[acp] + Malonyl-[acyl-carrier protein] <=> 3-Oxostearoyl-[acp] + Acyl-carrier protein + CO2 (R07762, EC 2.3.1.179, 2.3.1.41). Catalysed by 3-oxoacyl-[acyl-carrier-protein] synthase I: KBP46_16820; 3-oxoacyl-[acyl-carrier-protein] synthase II: fabF, KBP46_16895.
- 3-Oxostearoyl-[acp] <=> (3R)-3-Hydroxyoctadecanoyl-[acyl-carrier protein]. 3-Oxostearoyl-[acp] + NADPH + H+ <=> (3R)-3-Hydroxyoctadecanoyl-[acyl-carrier protein] + NADP+ (R07763, EC 1.1.1.100). Catalysed by 3-oxoacyl-[acyl-carrier protein] reductase: KBP46_05920, fabG, KBP46_23255, KBP46_23260.
- (3R)-3-Hydroxyoctadecanoyl-[acyl-carrier protein] <=> (2E)-Octadecenoyl-[acp]. (3R)-3-Hydroxyoctadecanoyl-[acyl-carrier protein] <=> (2E)-Octadecenoyl-[acp] + H2O (R07764, EC 2.3.1.-, 4.2.1.-). Catalysed by 3-hydroxyacyl-[acyl-carrier-protein] dehydratase: KBP46_16865.
- (2E)-Octadecenoyl-[acp] <=> Octadecanoyl-[acyl-carrier protein]. (2E)-Octadecenoyl-[acp] + NADH + H+ <=> Octadecanoyl-[acyl-carrier protein] + NAD+ (R07765, EC 1.3.1.9). Catalysed by enoyl-[acyl-carrier protein] reductase I: KBP46_05130; enoyl-[acyl-carrier protein] reductase II: KBP46_08355.
- Octadecanoyl-[acyl-carrier protein] => Oleoyl-[acyl-carrier protein]. Octadecanoyl-[acyl-carrier protein] + 2 Reduced ferredoxin + Oxygen + 2 H+ <=> Oleoyl-[acyl-carrier protein] + 2 Oxidized ferredoxin + 2 H2O (R03370, EC 1.14.19.2). Catalysed by acyl-[acyl-carrier protein] desaturase: KBP46_05055.
- Hexadecanoyl-[acp] => Hexadecenoyl-[acyl-carrier protein]. Hexadecanoyl-[acp] + 2 Reduced ferredoxin + Oxygen + 2 H+ <=> Hexadecenoyl-[acyl-carrier protein] + 2 Oxidized ferredoxin + 2 H2O (R08161, EC 1.14.19.2). Catalysed by acyl-[acyl-carrier protein] desaturase: KBP46_05055.
- Long-chain fatty acid => Long-chain acyl-CoA. ATP + Long-chain fatty acid + CoA <=> AMP + Diphosphate + Long-chain acyl-CoA (R00390, EC 6.2.1.3). Catalysed by long-chain-fatty-acid---CoA ligase: KBP46_07615, KBP46_21415.

## Other genes on the map
- KBP46_13280: hypothetical protein [K02078]
- KBP46_16825: acyl carrier protein [K02078]
- KBP46_16900: acyl carrier protein [K02078]
- KBP46_17880: acyl carrier protein [K02078]
- KBP46_22145: acyl carrier protein [K02078]

## Modules complete in this genome
- beta-Oxidation, acyl-CoA synthesis (M00086)
- Fatty acid biosynthesis, initiation (M00082)
- Fatty acid biosynthesis, elongation (M00083)
